Pathway: O-Antigen nucleotide sugar biosynthesis - Shewanella baltica OS155
KEGG pathway sbl00541
Organism: Shewanella baltica OS155 (Prokaryotes > Bacteria > other Gammaproteobacteria > Shewanella)
Genes are placed on KEGG's reference pathway by orthology. The organism may not use every step.
Class: Metabolism > Glycan biosynthesis and metabolism

CMP-KDO biosynthesis, ribulose-5P => CMP-KDO (module M00063, complete in this genome):
Step 1: D-Ribulose 5-phosphate <=> D-Arabinose 5-phosphate. D-Arabinose 5-phosphate <=> D-Ribulose 5-phosphate (R01530, EC 5.3.1.13). Catalysed by arabinose-5-phosphate isomerase: Sbal_3663.
Step 2: D-Arabinose 5-phosphate => 3-Deoxy-D-manno-octulosonate 8-phosphate. 3-Deoxy-D-manno-octulosonate 8-phosphate + Orthophosphate <=> Phosphoenolpyruvate + D-Arabinose 5-phosphate + H2O (R03254, EC 2.5.1.55). Catalysed by 2-dehydro-3-deoxyphosphooctonate aldolase (KDO 8-P synthase): Sbal_0703.
Step 3: 3-Deoxy-D-manno-octulosonate 8-phosphate => 3-Deoxy-D-manno-octulosonate. 3-Deoxy-D-manno-octulosonate 8-phosphate + H2O <=> 3-Deoxy-D-manno-octulosonate + Orthophosphate (R03350, EC 3.1.3.45). Catalysed by 3-deoxy-D-manno-octulosonate 8-phosphate phosphatase (KDO 8-P phosphatase): Sbal_3664.
Step 4: 3-Deoxy-D-manno-octulosonate => CMP-3-deoxy-D-manno-octulosonate. CTP + 3-Deoxy-D-manno-octulosonate <=> Diphosphate + CMP-3-deoxy-D-manno-octulosonate (R03351, EC 2.7.7.38). Catalysed by 3-deoxy-manno-octulosonate cytidylyltransferase (CMP-KDO synthetase): Sbal_2375.

dTDP-L-Rha biosynthesis, Glc-1P => dTDP-L-Rha (module M00793, complete in this genome):
Step 1: D-Glucose 1-phosphate => dTDP-glucose. dTTP + D-Glucose 1-phosphate <=> Diphosphate + dTDP-glucose (R02328, EC 2.7.7.24). Catalysed by glucose-1-phosphate thymidylyltransferase: Sbal_2866, Sbal_2889.
Step 2: dTDP-glucose => dTDP-4-oxo-6-deoxy-D-glucose. dTDP-glucose <=> dTDP-4-oxo-6-deoxy-D-glucose + H2O (R06513, EC 4.2.1.46). Catalysed by dTDP-glucose 4,6-dehydratase: Sbal_2890.
Step 3: dTDP-4-oxo-6-deoxy-D-glucose <=> dTDP-4-dehydro-beta-L-rhamnose (R06514, EC 5.1.3.13). Catalysed by dTDP-4-dehydrorhamnose 3,5-epimerase: Sbal_2865, Sbal_2887.
Step 4: dTDP-4-dehydro-beta-L-rhamnose => dTDP-L-rhamnose. dTDP-L-rhamnose + NADP+ <=> dTDP-4-dehydro-beta-L-rhamnose + NADPH + H+ (R02777, EC 1.1.1.133). Catalysed by dTDP-4-dehydrorhamnose reductase: Sbal_1473, Sbal_2888.

UDP-QuiNAc biosynthesis, UDP-GlcNAc => UDP-QuiNAc (module M01009, complete in this genome):
Step 1: UDP-N-acetyl-alpha-D-glucosamine => UDP-2-acetamido-4-dehydro-2,6-dideoxyglucose. UDP-N-acetyl-alpha-D-glucosamine <=> UDP-2-acetamido-4-dehydro-2,6-dideoxyglucose + H2O (R10266, EC 4.2.1.135). Catalysed by UDP-N-acetylglucosamine 4,6-dehydratase: Sbal_2876.
Step 2: UDP-2-acetamido-4-dehydro-2,6-dideoxyglucose => UDP-2-acetamido-2,6-dideoxy-alpha-D-glucose. UDP-2-acetamido-4-dehydro-2,6-dideoxyglucose + NADPH + H+ <=> UDP-2-acetamido-2,6-dideoxy-alpha-D-glucose + NADP+ (R12556, EC 1.1.1.426). Catalysed by UDP-N-acetyl-alpha-D-quinovosamine dehydrogenase: Sbal_2878. Alternatively: UDP-2-acetamido-4-dehydro-2,6-dideoxyglucose + NADH + H+ <=> UDP-2-acetamido-2,6-dideoxy-alpha-D-glucose + NAD+ (R12760, EC 1.1.1.426). Catalysed by UDP-N-acetyl-alpha-D-quinovosamine dehydrogenase: Sbal_2878.

ADP-LDmanHep biosynthesis, sedoheptulose-7P => ADP-LDmanHep (module M00064, partly present):
Step 1: Sedoheptulose 7-phosphate <=> D-glycero-beta-D-manno-Heptose 7-phosphate (R05645, EC 5.3.1.28). Catalysed by D-sedoheptulose 7-phosphate isomerase: Sbal_4101.
Step 2: D-glycero-beta-D-manno-Heptose 7-phosphate => D-glycero-beta-D-manno-Heptose 1,7-bisphosphate. ATP + D-glycero-beta-D-manno-Heptose 7-phosphate <=> ADP + D-glycero-beta-D-manno-Heptose 1,7-bisphosphate (R05646, EC 2.7.1.167). Catalysed by D-beta-D-heptose 7-phosphate kinase / D-beta-D-heptose 1-phosphate adenosyltransferase: Sbal_3423.
Step 3: D-glycero-beta-D-manno-Heptose 1,7-bisphosphate => D-glycero-beta-D-manno-Heptose 1-phosphate. D-glycero-beta-D-manno-Heptose 1,7-bisphosphate + H2O <=> D-glycero-beta-D-manno-Heptose 1-phosphate + Orthophosphate (R05647, EC 3.1.3.82). Catalysed by D-glycero-D-manno-heptose 1,7-bisphosphate phosphatase: Sbal_2632.
Step 4: D-glycero-beta-D-manno-Heptose 1-phosphate => ADP-D-glycero-beta-D-manno-heptose. ATP + D-glycero-beta-D-manno-Heptose 1-phosphate <=> Diphosphate + ADP-D-glycero-beta-D-manno-heptose (R05644, EC 2.7.7.70). Catalysed by D-beta-D-heptose 7-phosphate kinase / D-beta-D-heptose 1-phosphate adenosyltransferase: Sbal_3423.
Step 5: ADP-D-glycero-beta-D-manno-heptose => ADP-L-glycero-beta-D-manno-heptose. Reaction R05176. No gene is listed for this step.

GDP-DDmanHep biosynthesis, sedoheptulose-7P => GDP-DDmanHep (module M01028, partly present):
Step 1: Sedoheptulose 7-phosphate <=> D-glycero-alpha-D-manno-Heptose 7-phosphate (R09769, EC 5.3.1.28). Catalysed by D-sedoheptulose 7-phosphate isomerase: Sbal_4101.
Step 2: D-glycero-alpha-D-manno-Heptose 7-phosphate => D-glycero-alpha-D-manno-Heptose 1,7-bisphosphate. Reaction R09770. No gene is listed for this step.
Step 3: D-glycero-alpha-D-manno-Heptose 1,7-bisphosphate => D-glycero-alpha-D-manno-Heptose 1-phosphate. D-glycero-alpha-D-manno-Heptose 1,7-bisphosphate + H2O <=> D-glycero-alpha-D-manno-Heptose 1-phosphate + Orthophosphate (R09771, EC 3.1.3.83). Catalysed by D-glycero-D-manno-heptose 1,7-bisphosphate phosphatase: Sbal_2632.
Step 4: D-glycero-alpha-D-manno-Heptose 1-phosphate => GDP-D-glycero-alpha-D-manno-heptose. Reaction R09772. No gene is listed for this step.

Further reactions:
- UDP-N-acetyl-alpha-D-glucosamine => UDP-2-acetamido-2,6-dideoxy-beta-L-arabino-hexos-4-ulose. UDP-N-acetyl-alpha-D-glucosamine <=> UDP-2-acetamido-2,6-dideoxy-beta-L-arabino-hexos-4-ulose + H2O (R09697, EC 4.2.1.115). Catalysed by UDP-N-acetylglucosamine 4,6-dehydratase: Sbal_2967.
- UDP-glucose => UDP-glucuronate. UDP-glucose + H2O + 2 NAD+ <=> UDP-glucuronate + 2 NADH + 2 H+ (R00286, EC 1.1.1.22). Catalysed by UDPglucose 6-dehydrogenase: Sbal_0071.
- UDP-N-acetyl-alpha-D-glucosamine <=> UDP-N-acetyl-D-mannosamine (R00420, EC 5.1.3.14). Catalysed by UDP-N-acetylglucosamine 2-epimerase (non-hydrolysing): Sbal_0067.
- D-Glucose 1-phosphate <=> UDP-glucose. UTP + D-Glucose 1-phosphate <=> Diphosphate + UDP-glucose (R00289, EC 2.7.7.9). Catalysed by UTP--glucose-1-phosphate uridylyltransferase: Sbal_1483.
- N-Acetyl-alpha-D-glucosamine 1-phosphate => UDP-N-acetyl-alpha-D-glucosamine. UTP + N-Acetyl-alpha-D-glucosamine 1-phosphate <=> Diphosphate + UDP-N-acetyl-alpha-D-glucosamine (R00416, EC 2.7.7.23). Catalysed by bifunctional UDP-N-acetylglucosamine pyrophosphorylase / glucosamine-1-phosphate N-acetyltransferase: Sbal_4364.

Modules complete in this genome:
- CMP-KDO biosynthesis, ribulose-5P => CMP-KDO (M00063)
- dTDP-L-Rha biosynthesis, Glc-1P => dTDP-L-Rha (M00793)
- UDP-QuiNAc biosynthesis, UDP-GlcNAc => UDP-QuiNAc (M01009)
